One subsystem of Staphylococcus_aureus_subsp._aureus_N315_SEED_model (yw595/SEED), a genome-scale metabolic model of Staphylococcus aureus subsp. aureus N315: 6 reactions and 8 genes.

reaction | equation | compartment | EC | gene rule | PMID
ATP:glycerol 3-phosphotransferase | ATP + Glycerol ⇌ ADP + Glycerol-3-phosphate | cytosol | 2.7.1.30 | peg.1178 | -
sn-Glycero-3-phosphoethanolamine glycerophosphohydrolase | H2O + Glycerophosphoethanolamine ⇌ Glycerol-3-phosphate + Aminoethanol | cytosol | 3.1.4.46 | (peg.1000) or (peg.1593) or (peg.225) or (peg.38) or (peg.842) | -
sn-Glycerol-3-phosphate:NAD+ 2-oxidoreductase | NAD + Glycerol-3-phosphate ⇌ NADH + H+ + Glycerone-phosphate | cytosol | 1.1.1.8 | peg.1350 | -
sn-Glycerol-3-phosphate:(acceptor) 2-oxidoreductase | FAD + Glycerol-3-phosphate ⇌ Glycerone-phosphate + FADH2 | cytosol | 1.1.99.5 | peg.1179 | -
sn-Glycerol-3-phosphate:NADP+ 2-oxidoreductase | NADP + Glycerol-3-phosphate ⇌ NADPH + H+ + Glycerone-phosphate | cytosol | 1.1.1.94 | peg.1350 | -
sn-Glycero-3-phosphocholine glycerophosphohydrolase | H2O + Glycerophosphocholine ⇌ Glycerol-3-phosphate + Choline | cytosol | 3.1.4.46 | (peg.1000) or (peg.1593) or (peg.225) or (peg.38) or (peg.842) | -

Genes: peg.1178, peg.1000, peg.1593, peg.225, peg.38, peg.842, peg.1350, peg.1179

Subsystem: Glycerol and Glycerol-3-phosphate Uptake and Utilization